iJO1366 (DanniD3/REI601M_lokaverkefni): Valine, Leucine, and Isoleucine Metabolism
Organism: Escherichia coli str. K-12 substr. MG1655
16 reactions and 15 genes.

- (R)-2,3-Dihydroxy-3-methylbutanoate → 3-Methyl-2-oxobutanoate + H2O in the cytosol. dihydroxy-acid dehydratase (2,3-dihydroxy-3-methylbutanoate) (EC 4.2.1.9), encoded by ilvD.
- 3-Methyl-2-oxobutanoate + Acetyl-CoA + H2O → 3-Carboxy-3-hydroxy-4-methylpentanoate + Coenzyme A + H+ in the cytosol. 2-isopropylmalate synthase (EC 4.1.3.12), encoded by leuA.
- 2-Isopropylmaleate + H2O ⇌ 3-Carboxy-3-hydroxy-4-methylpentanoate in the cytosol. 2-isopropylmalate hydratase (EC 4.2.1.33), encoded by leuD and leuC.
- 2-Oxoglutarate + L-Valine ⇌ 3-Methyl-2-oxobutanoate + L-Glutamate in the cytosol. valine transaminase (EC 2.6.1.42), encoded by ilvE.
- 3-Methyl-2-oxobutanoate + L-Alanine ⇌ Pyruvate + L-Valine in the cytosol. Valine-pyruvate aminotransferase (EC 2.6.1.66), encoded by avtA.
- 2-Oxobutanoate + H+ + Pyruvate → (S)-2-Aceto-2-hydroxybutanoate + CO2 in the cytosol. 2-aceto-2-hydroxybutanoate synthase (EC 2.2.1.6), encoded by (ilvN and ilvB) or (ilvI and ilvH).
- (S)-2-Aceto-2-hydroxybutanoate + H+ + Nicotinamide adenine dinucleotide phosphate - reduced ⇌ (R)-2,3-Dihydroxy-3-methylpentanoate + Nicotinamide adenine dinucleotide phosphate in the cytosol. ketol-acid reductoisomerase (2-Acetolactate) (EC 1.1.1.86), encoded by ilvC.
- (R)-2,3-Dihydroxy-3-methylpentanoate → (S)-3-Methyl-2-oxopentanoate + H2O in the cytosol. Dihydroxy-acid dehydratase (2,3-dihydroxy-3-methylpentanoate) (EC 4.2.1.9), encoded by ilvD.
- 2-Oxoglutarate + L-Isoleucine ⇌ (S)-3-Methyl-2-oxopentanoate + L-Glutamate in the cytosol. isoleucine transaminase (EC 2.6.1.42), encoded by ilvE.
- 4-Methyl-2-oxopentanoate + L-Glutamate → 2-Oxoglutarate + L-Leucine in the cytosol. leucine transaminase (irreversible) (EC 2.6.1.42), encoded by ilvE or tyrB.
- H+ + 2 Pyruvate → (S)-2-Acetolactate + CO2 in the cytosol. acetolactate synthase (EC 4.1.3.18), encoded by (ilvN and ilvB) or (ilvI and ilvH).
- (R)-2,3-Dihydroxy-3-methylbutanoate + Nicotinamide adenine dinucleotide phosphate ⇌ (S)-2-Acetolactate + H+ + Nicotinamide adenine dinucleotide phosphate - reduced in the cytosol. ketol-acid reductoisomerase (2,3-dihydroxy-3-methylbutanoate) (EC 1.1.1.86), encoded by ilvC.
- 3-Carboxy-2-hydroxy-4-methylpentanoate + Nicotinamide adenine dinucleotide → 3-Carboxy-4-methyl-2-oxopentanoate + H+ + Nicotinamide adenine dinucleotide - reduced in the cytosol. 3-isopropylmalate dehydrogenase (EC 1.1.1.85), encoded by leuB.
- 3-Carboxy-4-methyl-2-oxopentanoate + H+ → 4-Methyl-2-oxopentanoate + CO2 in the cytosol. 2-Oxo-4-methyl-3-carboxypentanoate decarboxylation (EC 1.1.1.85), spontaneous (no gene).
- 3-Carboxy-2-hydroxy-4-methylpentanoate ⇌ 2-Isopropylmaleate + H2O in the cytosol. 3-isopropylmalate dehydratase (EC 4.2.1.33), encoded by leuD and leuC.
- L-Threonine → 2-Oxobutanoate + Ammonium in the cytosol. L-threonine deaminase (EC 4.3.1.19), encoded by tdcB or ilvA.